One subsystem of filtered-Reactions.tbl (DriesClose/Validation-PaRMMoSaHN), a genome-scale metabolic model of an organism or community that the file does not name: 3 reactions and 4 genes.

1. Maltose alpha-D-glucosylmutase, EC 5.4.99.16
   Maltose <=> TRHL  (cytosol)
   Genes: OCPOBL_01485 or OCPOBL_04625 or OCPOBL_20010 or OCPOBL_22985

2. Maltose alpha-D-glucosylmutase, EC 5.4.99.16
   alpha-Maltose <=> TRHL  (cytosol)
   Genes: OCPOBL_01485 or OCPOBL_04625 or OCPOBL_20010 or OCPOBL_22985

3. Maltose alpha-D-glucosylmutase, EC 5.4.99.16
   beta-Maltose <=> TRHL  (cytosol)
   Genes: OCPOBL_01485 or OCPOBL_04625 or OCPOBL_20010 or OCPOBL_22985

Subsystem: trehalose biosynthesis IV